Pathway: Microbial metabolism in diverse environments - Chryseobacterium sp. PMSZPI
KEGG pathway chrr01120
Organism: Chryseobacterium sp. PMSZPI (Prokaryotes > Bacteria > Bacteroidota > Chryseobacterium)
Genes are placed on KEGG's reference pathway by orthology. The organism may not use every step.
Only part of this genome's gene assignments is listed here.
Class: Pathway map

Pentose phosphate pathway, oxidative phase, glucose-6P => ribulose-5P (module M00006, complete in this genome)
(1) beta-D-Glucose 6-phosphate <=> D-Glucono-1,5-lactone 6-phosphate. beta-D-Glucose 6-phosphate + NADP+ <=> D-Glucono-1,5-lactone 6-phosphate + NADPH + H+ (R02736, EC 1.1.1.363, 1.1.1.49). Catalysed by glucose-6-phosphate 1-dehydrogenase: zwf (ACL0VS_02500). Alternatively: beta-D-Glucose 6-phosphate + NAD+ <=> D-Glucono-1,5-lactone 6-phosphate + NADH + H+ (R10907, EC 1.1.1.363). Catalysed by glucose-6-phosphate 1-dehydrogenase: zwf.
(2) D-Glucono-1,5-lactone 6-phosphate <=> 6-Phospho-D-gluconate. D-Glucono-1,5-lactone 6-phosphate + H2O <=> 6-Phospho-D-gluconate (R02035, EC 3.1.1.31). Catalysed by 6-phosphogluconolactonase: pgl (ACL0VS_02495).
(3) 6-Phospho-D-gluconate <=> D-Ribulose 5-phosphate. 6-Phospho-D-gluconate + NADP+ <=> D-Ribulose 5-phosphate + CO2 + NADPH + H+ (R01528, EC 1.1.1.44). Catalysed by 6-phosphogluconate dehydrogenase: gndA (ACL0VS_02505). Alternatively: 6-Phospho-D-gluconate + NAD+ <=> D-Ribulose 5-phosphate + CO2 + NADH + H+ (R10221, EC 1.1.1.343). Catalysed by 6-phosphogluconate dehydrogenase: gndA.

Pentose phosphate pathway (Pentose phosphate cycle) (module M00004, partly present)
(1) beta-D-Glucose 6-phosphate <=> D-Glucono-1,5-lactone 6-phosphate. Reaction R02736 (zwf), as in step 1 of module M00006. Alternatively: Reaction R10907 (zwf), as in step 1 of module M00006.
(2) D-Glucono-1,5-lactone 6-phosphate <=> 6-Phospho-D-gluconate. Reaction R02035 (pgl), as in step 2 of module M00006.
(3) 6-Phospho-D-gluconate <=> D-Ribulose 5-phosphate. Reaction R01528 (gndA), as in step 3 of module M00006. Alternatively: Reaction R10221 (gndA), as in step 3 of module M00006.
(4) D-Ribulose 5-phosphate <=> D-Xylulose 5-phosphate. Reaction R01529.
(5) From the product of step 3: D-Ribulose 5-phosphate <=> D-Ribose 5-phosphate. D-Ribose 5-phosphate <=> D-Ribulose 5-phosphate (R01056, EC 5.3.1.6). Catalysed by ribose 5-phosphate isomerase B: rpiB (ACL0VS_09035).
(6) D-Ribose 5-phosphate + D-Xylulose 5-phosphate <=> Sedoheptulose 7-phosphate + D-Glyceraldehyde 3-phosphate. Reaction R01641.
(7) Sedoheptulose 7-phosphate + D-Glyceraldehyde 3-phosphate <=> D-Erythrose 4-phosphate + D-Fructose 6-phosphate (R08575, EC 2.2.1.2). Catalysed by transaldolase: fsa (ACL0VS_00680).
(8) D-Erythrose 4-phosphate + D-Xylulose 5-phosphate <=> D-Fructose 6-phosphate + D-Glyceraldehyde 3-phosphate. Reaction R01067.
(9) D-Fructose 6-phosphate <=> alpha-D-Glucose 6-phosphate. alpha-D-Glucose 6-phosphate <=> D-Fructose 6-phosphate (R13199, EC 5.3.1.9). Catalysed by glucose-6-phosphate isomerase: pgi (ACL0VS_07915).
(10) alpha-D-Glucose 6-phosphate <=> beta-D-Glucose 6-phosphate (R02739, EC 5.3.1.9). Catalysed by glucose-6-phosphate isomerase: pgi.

Reductive pentose phosphate cycle (Calvin cycle) (module M00165, partly present)
(1) CO2 + D-Ribulose 1,5-bisphosphate <=> 3-Phospho-D-glycerate. Reaction R00024.
(2) 3-Phospho-D-glycerate <=> 3-Phospho-D-glyceroyl phosphate. Reaction R01512.
(3) 3-Phospho-D-glyceroyl phosphate <=> D-Glyceraldehyde 3-phosphate. D-Glyceraldehyde 3-phosphate + Orthophosphate + NAD+ <=> 3-Phospho-D-glyceroyl phosphate + NADH + H+ (R01061, EC 1.2.1.12). Catalysed by glyceraldehyde 3-phosphate dehydrogenase (phosphorylating): gap (ACL0VS_05440).
(4) D-Glyceraldehyde 3-phosphate <=> Glycerone phosphate (R01015, EC 5.3.1.1). Catalysed by triosephosphate isomerase (TIM): tpiA (ACL0VS_15605).
(5) D-Glyceraldehyde 3-phosphate + Glycerone phosphate <=> D-Fructose 1,6-bisphosphate. D-Fructose 1,6-bisphosphate <=> Glycerone phosphate + D-Glyceraldehyde 3-phosphate (R01068, EC 4.1.2.13). Catalysed by fructose-bisphosphate aldolase, class II: fbaA (ACL0VS_09350).
(6) D-Fructose 1,6-bisphosphate <=> D-Fructose 6-phosphate. D-Fructose 1,6-bisphosphate + H2O <=> D-Fructose 6-phosphate + Orthophosphate (R00762, EC 3.1.3.11). Catalysed by fructose-1,6-bisphosphatase I: fbp (ACL0VS_03355).
(7) D-Fructose 6-phosphate + D-Glyceraldehyde 3-phosphate <=> D-Erythrose 4-phosphate + D-Xylulose 5-phosphate. Reaction R01067.
(8) D-Erythrose 4-phosphate + Glycerone phosphate <=> Sedoheptulose 1,7-bisphosphate. Sedoheptulose 1,7-bisphosphate <=> Glycerone phosphate + D-Erythrose 4-phosphate (R01829, EC 4.1.2.13). Catalysed by fructose-bisphosphate aldolase, class II: fbaA.
(9) From the product of step 7: D-Erythrose 4-phosphate + D-Fructose 6-phosphate <=> Sedoheptulose 7-phosphate + D-Glyceraldehyde 3-phosphate. Reaction R08575 (fsa), as in step 7 of module M00004.
(10) From the product of step 8: Sedoheptulose 1,7-bisphosphate <=> Sedoheptulose 7-phosphate. Reaction R01845.
(11) Sedoheptulose 7-phosphate + D-Glyceraldehyde 3-phosphate <=> D-Ribose 5-phosphate + D-Xylulose 5-phosphate. Reaction R01641.
(12) D-Ribose 5-phosphate <=> D-Ribulose 5-phosphate. Reaction R01056 (rpiB), as in step 5 of module M00004.
(13) From the product of step 11: D-Xylulose 5-phosphate <=> D-Ribulose 5-phosphate. Reaction R01529.
(14) D-Ribulose 5-phosphate <=> D-Ribulose 1,5-bisphosphate. Reaction R01523.

Further reactions
* Acetyl-CoA <=> Malonyl-CoA. ATP + Acetyl-CoA + HCO3- <=> ADP + Orthophosphate + Malonyl-CoA (R00742, EC 6.4.1.2). Catalysed by acetyl-CoA carboxylase, biotin carboxylase subunit: accC (ACL0VS_06775); acetyl-CoA carboxylase carboxyl transferase subunit beta: accD (ACL0VS_09345); acetyl-CoA carboxylase biotin carboxyl carrier protein: accB (ACL0VS_06770).
* Fumarate <=> (S)-Malate. (S)-Malate <=> Fumarate + H2O (R01082, EC 4.2.1.2). Catalysed by fumarate hydratase, class II: fumC (ACL0VS_08065).
* Succinate <=> Succinyl-CoA. ATP + Succinate + CoA <=> ADP + Orthophosphate + Succinyl-CoA (R00405, EC 6.2.1.5). Catalysed by succinyl-CoA synthetase alpha subunit: sucD (ACL0VS_04115); succinyl-CoA synthetase beta subunit: sucC (ACL0VS_05385).
* 2-Oxoglutarate <=> Isocitrate. Isocitrate + NADP+ <=> 2-Oxoglutarate + CO2 + NADPH + H+ (R00267, EC 1.1.1.42). Catalysed by isocitrate dehydrogenase: ACL0VS_01425.
* Isocitrate <=> Oxalosuccinate. Isocitrate + NADP+ <=> Oxalosuccinate + NADPH + H+ (R01899, EC 1.1.1.42). Catalysed by isocitrate dehydrogenase: ACL0VS_01425.
* Oxalosuccinate <=> 2-Oxoglutarate. Oxalosuccinate <=> 2-Oxoglutarate + CO2 (R00268, EC 1.1.1.42). Catalysed by isocitrate dehydrogenase: ACL0VS_01425.
* 2-Oxoglutarate <=> L-Glutamate. L-Glutamate + NADP+ + H2O <=> 2-Oxoglutarate + Ammonia + NADPH + H+ (R00248, EC 1.4.1.4). Catalysed by glutamate dehydrogenase (NADP+): gdhA (ACL0VS_09825).
* Glycine <=> L-Serine. 5,10-Methylenetetrahydrofolate + Glycine + H2O <=> Tetrahydrofolate + L-Serine (R00945, EC 2.1.2.1). Catalysed by glycine hydroxymethyltransferase: glyA (ACL0VS_04295).
* 2-Phospho-D-glycerate <=> Phosphoenolpyruvate. 2-Phospho-D-glycerate <=> Phosphoenolpyruvate + H2O (R00658, EC 4.2.1.11). Catalysed by enolase 1/2/3: eno (ACL0VS_11525).
* Phenylacetyl-CoA <=> 2-(1,2-Epoxy-1,2-dihydrophenyl)acetyl-CoA. Phenylacetyl-CoA + Oxygen + NADPH + H+ <=> 2-(1,2-Epoxy-1,2-dihydrophenyl)acetyl-CoA + H2O + NADP+ (R09838, EC 1.14.13.149). Catalysed by ring-1,2-phenylacetyl-CoA epoxidase subunit PaaA: paaA (ACL0VS_12265); ring-1,2-phenylacetyl-CoA epoxidase subunit PaaB: paaB (ACL0VS_12270); ring-1,2-phenylacetyl-CoA epoxidase subunit PaaC: paaC (ACL0VS_12275); ring-1,2-phenylacetyl-CoA epoxidase subunit PaaD: paaD (ACL0VS_12280).
* 3-Oxoadipyl-CoA <=> Succinyl-CoA. Succinyl-CoA + Acetyl-CoA <=> CoA + 3-Oxoadipyl-CoA (R00829, EC 2.3.1.174). Catalysed by 3-oxoadipyl-CoA thiolase: pcaF (ACL0VS_12315).
* 5,10-Methylenetetrahydrofolate <=> 5-Methyltetrahydrofolate. 5-Methyltetrahydrofolate + NAD+ <=> 5,10-Methylenetetrahydrofolate + NADH + H+ (R07168, EC 1.5.1.54). Catalysed by methylenetetrahydrofolate reductase (NADH): metF (ACL0VS_11775).
* L-Aspartate <=> 4-Phospho-L-aspartate. ATP + L-Aspartate <=> ADP + 4-Phospho-L-aspartate (R00480, EC 2.7.2.4). Catalysed by aspartate kinase: ACL0VS_03360.
* D-Fructose 6-phosphate <=> D-Fructose 1,6-bisphosphate. ATP + D-Fructose 6-phosphate <=> ADP + D-Fructose 1,6-bisphosphate (R00756, EC 2.7.1.11). Catalysed by 6-phosphofructokinase 1: pfkA (ACL0VS_05435).
* Oxaloacetate <=> Phosphoenolpyruvate. ATP + Oxaloacetate <=> ADP + Phosphoenolpyruvate + CO2 (R00341, EC 4.1.1.49). Catalysed by phosphoenolpyruvate carboxykinase (ATP): pckA (ACL0VS_10960).
* Sulfate <=> Adenylyl sulfate. ATP + Sulfate <=> Diphosphate + Adenylyl sulfate (R00529, EC 2.7.7.4). Catalysed by sulfate adenylyltransferase subunit 2: cysD (ACL0VS_09480).
* 3'-Phosphoadenylyl sulfate <=> Sulfite. Thioredoxin + 3'-Phosphoadenylyl sulfate <=> Thioredoxin disulfide + Sulfite + Adenosine 3',5'-bisphosphate (R02021, EC 1.8.4.8). Catalysed by phosphoadenosine phosphosulfate reductase: ACL0VS_09475.
* Acetaldehyde <=> Acetate. Acetaldehyde + NADP+ + H2O <=> Acetate + NADPH + H+ (R00711, EC 1.2.1.-). Catalysed by aldehyde dehydrogenase: ACL0VS_03475.
* Fumarate + Acetoacetate <=> 4-Fumarylacetoacetate. Acetoacetate + Fumarate <=> 4-Fumarylacetoacetate + H2O (R01364, EC 3.7.1.2). Catalysed by fumarylacetoacetase: fahA (ACL0VS_14045).
* Pyruvate <=> Phosphoenolpyruvate. ATP + Pyruvate <=> ADP + Phosphoenolpyruvate (R00200, EC 2.7.1.40). Catalysed by pyruvate kinase: pyk (ACL0VS_06360).
* Pyruvate <=> Acetyl-CoA. Pyruvate + CoA + NAD+ <=> Acetyl-CoA + CO2 + NADH + H+ (R00209, EC 1.2.1.104). Catalysed by pyruvate dehydrogenase E1 component subunit alpha: pdhA (ACL0VS_18630); dihydrolipoyl dehydrogenase: lpdA (ACL0VS_00590), lpdA (ACL0VS_02130), lpdA (ACL0VS_17030).
* 2-Oxoglutarate <=> Succinyl-CoA. 2-Oxoglutarate + CoA + NAD+ <=> Succinyl-CoA + CO2 + NADH + H+ (R08549, EC 1.2.1.105). Catalysed by dihydrolipoyl dehydrogenase: lpdA.
* L-Glutamate <=> L-Glutamyl-tRNA(Glu). tRNA(Glu) + L-Glutamate + ATP <=> L-Glutamyl-tRNA(Glu) + Diphosphate + AMP (R05578, EC 6.1.1.17). Catalysed by glutamyl-tRNA synthetase: gltX (ACL0VS_06840).
* L-Glutamyl-tRNA(Glu) <=> (S)-4-Amino-5-oxopentanoate. L-Glutamyl-tRNA(Glu) + NADPH + H+ <=> (S)-4-Amino-5-oxopentanoate + tRNA(Glu) + NADP+ (R04109, EC 1.2.1.70). Catalysed by glutamyl-tRNA reductase: hemA (ACL0VS_10055).
* 5-Aminolevulinate <=> Porphobilinogen. 2 5-Aminolevulinate <=> Porphobilinogen + 2 H2O (R00036, EC 4.2.1.24). Catalysed by porphobilinogen synthase: hemB (ACL0VS_04090).
* Porphobilinogen <=> Hydroxymethylbilane. 4 Porphobilinogen + H2O <=> Hydroxymethylbilane + 4 Ammonia (R00084, EC 2.5.1.61). Catalysed by hydroxymethylbilane synthase: hemC (ACL0VS_10050).
* Uroporphyrinogen III <=> Precorrin 2. 2 S-Adenosyl-L-methionine + Uroporphyrinogen III <=> 2 S-Adenosyl-L-homocysteine + Precorrin 2 (R03194, EC 2.1.1.107). Catalysed by uroporphyrin-III C-methyltransferase / precorrin-2 dehydrogenase / sirohydrochlorin ferrochelatase: cobA (ACL0VS_09500).
* Precorrin 2 <=> Sirohydrochlorin. Precorrin 2 + NAD+ <=> Sirohydrochlorin + NADH + H+ (R03947, EC 1.3.1.76). Catalysed by uroporphyrin-III C-methyltransferase / precorrin-2 dehydrogenase / sirohydrochlorin ferrochelatase: cobA.
* Isocitrate <=> Glyoxylate. Isocitrate <=> Succinate + Glyoxylate (R00479, EC 4.1.3.1). Catalysed by isocitrate/methylisocitrate lyase: aceA (ACL0VS_04785).
* Hydrogen sulfide + O-Acetyl-L-serine <=> Acetate + L-Cysteine. O-Acetyl-L-serine + Hydrogen sulfide <=> L-Cysteine + Acetate (R00897, EC 2.5.1.47). Catalysed by cysteine synthase: cysK (ACL0VS_09495).
* L-Serine <=> 5,10-Methylenetetrahydromethanopterin. L-Serine + 5,6,7,8-Tetrahydromethanopterin <=> 5,10-Methylenetetrahydromethanopterin + Glycine + H2O (R09099, EC 2.1.2.1). Catalysed by glycine hydroxymethyltransferase: glyA.
* 2-Phospho-D-glycerate <=> 3-Phospho-D-glycerate (R01518, EC 5.4.2.12). Catalysed by 2,3-bisphosphoglycerate-independent phosphoglycerate mutase: gpmI (ACL0VS_18480).
* alpha-D-Glucose 6-phosphate <=> beta-D-Fructose 6-phosphate (R02740, EC 5.3.1.9). Catalysed by glucose-6-phosphate isomerase: pgi.
* Homogentisate <=> 4-Maleylacetoacetate. Homogentisate + Oxygen <=> 4-Maleylacetoacetate (R02519, EC 1.13.11.5). Catalysed by homogentisate 1,2-dioxygenase: ACL0VS_14075.
* 5-Hydroxyisourate <=> 5-Hydroxy-2-oxo-4-ureido-2,5-dihydro-1H-imidazole-5-carboxylate. 5-Hydroxyisourate + H2O <=> 5-Hydroxy-2-oxo-4-ureido-2,5-dihydro-1H-imidazole-5-carboxylate (R06601, EC 3.5.2.17). Catalysed by 5-hydroxyisourate hydrolase: uraH (ACL0VS_09860).
* Urea <=> HCO3- + Ammonia. Urea + 2 H2O <=> HCO3- + 2 Ammonia (R13420, EC 3.5.1.5). Catalysed by urease subunit alpha: ureC (ACL0VS_02805); urease subunit beta: ureB (ACL0VS_02810); urease subunit gamma: ureA (ACL0VS_02815).
* D-Fructose 1-phosphate <=> Glycerone phosphate. D-Fructose 1-phosphate <=> Glycerone phosphate + D-Glyceraldehyde (R02568, EC 4.1.2.13). Catalysed by fructose-bisphosphate aldolase, class II: fbaA.
* beta-D-Glucose <=> beta-D-Glucose 6-phosphate. ATP + beta-D-Glucose <=> ADP + beta-D-Glucose 6-phosphate (R01600, EC 2.7.1.2). Catalysed by glucokinase: ACL0VS_15475.
* alpha-D-Glucose <=> alpha-D-Glucose 6-phosphate. ATP + alpha-D-Glucose <=> ADP + alpha-D-Glucose 6-phosphate (R01786, EC 2.7.1.2). Catalysed by glucokinase: ACL0VS_15475.
* Pyridoxamine <=> Pyridoxal. Pyridoxamine + H2O + Oxygen <=> Pyridoxal + Ammonia + Hydrogen peroxide (R01710, EC 1.4.3.5). Catalysed by pyridoxamine 5'-phosphate oxidase: pdxH (ACL0VS_04550).
* Pyridoxine <=> Pyridoxal. Pyridoxine + Oxygen <=> Pyridoxal + Hydrogen peroxide (R01711, EC 1.4.3.5). Catalysed by pyridoxamine 5'-phosphate oxidase: pdxH.
* O-Phospho-L-homoserine <=> L-Threonine. O-Phospho-L-homoserine + H2O <=> L-Threonine + Orthophosphate (R01466, EC 4.2.3.1). Catalysed by threonine synthase: thrC (ACL0VS_05210).
* LL-2,6-Diaminoheptanedioate <=> meso-2,6-Diaminoheptanedioate (R02735, EC 5.1.1.7). Catalysed by diaminopimelate epimerase: dapF (ACL0VS_17090).
* meso-2,6-Diaminoheptanedioate <=> L-Lysine. meso-2,6-Diaminoheptanedioate <=> L-Lysine + CO2 (R00451, EC 4.1.1.20). Catalysed by diaminopimelate decarboxylase: lysA (ACL0VS_08200).
* D-Allose 6-phosphate <=> D-Allulose 6-phosphate (R09030, EC 5.3.1.6). Catalysed by ribose 5-phosphate isomerase B: rpiB.
* O-Phospho-L-serine <=> 3-Phosphonooxypyruvate. O-Phospho-L-serine + 2-Oxoglutarate <=> 3-Phosphonooxypyruvate + L-Glutamate (R04173, EC 2.6.1.52). Catalysed by phosphoserine aminotransferase: serC (ACL0VS_18310).
* 2,3,4,5-Tetrahydrodipicolinate <=> (2S,4S)-4-Hydroxy-2,3,4,5-tetrahydrodipicolinate. 2,3,4,5-Tetrahydrodipicolinate + NAD+ + H2O <=> (2S,4S)-4-Hydroxy-2,3,4,5-tetrahydrodipicolinate + NADH + H+ (R04198, EC 1.17.1.8). Catalysed by 4-hydroxy-tetrahydrodipicolinate reductase: ACL0VS_10470.
* 2,3,4,5-Tetrahydrodipicolinate <=> (2S,4S)-4-Hydroxy-2,3,4,5-tetrahydrodipicolinate. 2,3,4,5-Tetrahydrodipicolinate + NADP+ + H2O <=> (2S,4S)-4-Hydroxy-2,3,4,5-tetrahydrodipicolinate + NADPH + H+ (R04199, EC 1.17.1.8). Catalysed by 4-hydroxy-tetrahydrodipicolinate reductase: ACL0VS_10470.
* N-Succinyl-LL-2,6-diaminoheptanedioate <=> N-Succinyl-2-L-amino-6-oxoheptanedioate. N-Succinyl-LL-2,6-diaminoheptanedioate + 2-Oxoglutarate <=> N-Succinyl-2-L-amino-6-oxoheptanedioate + L-Glutamate (R04475, EC 2.6.1.17). Catalysed by acetylornithine/N-succinyldiaminopimelate aminotransferase: ACL0VS_04575.

Modules complete in this genome
* Pentose phosphate pathway, oxidative phase, glucose-6P => ribulose-5P (M00006)
* Pentose phosphate pathway, non-oxidative phase, fructose-6P => ribose-5P (M00007)
